Drug metabolism in Streptococcus agalactiae LMG 14609
Subsystem of AGORA2 Streptococcus agalactiae LMG 14609, a genome-scale metabolic model of Streptococcus agalactiae LMG 14609, version 2.01. It holds 171 reactions and 2 genes.

1. 1-hydroxy S-ibuprofen beta-glucuronidase (1HIBUP_S_GLCAASE)
   1-hydroxy S-ibuprofen-glucuronide + H2O -> 1-hydroxy S-ibuprofen + D-glucuronate + H+  (cytosol)
   Genes: 1154859.3.1065_56.peg

2. 1-OH-midazolam-glucuronide beta-glucuronidase (1HMDGLUC_GLCAASE)
   1-OH-midazolam-glucuronide + H2O -> 1-OH-midazolam + D-glucuronate  (cytosol)
   Genes: 1154859.3.1065_56.peg

3. 2-hydroxy-atorvastatin-acyl-glucuronide beta-glucuronidase (2HATVACIDGLUC_GLCAASE)
   2-hydroxy-atorvastatin-acyl-glucuronide + H2O -> 2-hydroxy-atorvastatin-acid / ortho-hydroxy-atorvastatin acid + D-glucuronate + H+  (cytosol)
   Genes: 1154859.3.1065_56.peg

4. 2-hydroxy-atorvastatin-lactone-glucuronide beta-glucuronidase (2HATVLACGLUC_GLCAASE)
   2-hydroxy-atorvastatin-lactone-glucuronide + H2O -> 2-hydroxy-atorvastatin-lactone / ortho-hydroxy-atorvastatin lactone + D-glucuronate  (cytosol)
   Genes: 1154859.3.1065_56.peg

5. 2-hydroxy-S-ibuprofen beta-glucuronidase (2HIBUP_S_GLCAASE)
   2-hydroxy S-ibuprofen-glucuronide + H2O -> 2-hydroxy-S-ibuprofen + D-glucuronate + H+  (cytosol)
   Genes: 1154859.3.1065_56.peg

6. 2-Hydroxy Carbamazepine Glucuronide beta-glucuronidase (2OH_CBZ_GLC_GLCAASE)
   2-Hydroxy Carbamazepine Glucuronide + H2O -> 2-Hydroxycarbamazepine + D-glucuronate  (cytosol)
   Genes: 1154859.3.1065_56.peg

7. 2-Hydroxymetronidazole Glucuronide beta-glucuronidase (2OH_MTZ_GLC_GLCAASE)
   2-Hydroxymetronidazole Glucuronide + H2O -> 2-Hydroxymetronidazole + D-glucuronate  (cytosol)
   Genes: 1154859.3.1065_56.peg

8. 3-hydroxy S-ibuprofen beta-glucuronidase (3HIBUP_S_GLCAASE)
   3-hydroxy S-ibuprofen-glucuronide + H2O -> 3-hydroxy S-ibuprofen + D-glucuronate + H+  (cytosol)
   Genes: 1154859.3.1065_56.peg

9. 3-Hydroxy Carbamazepine Glucuronide beta-glucuronidase (3OH_CBZ_GLC_GLCAASE)
   3-Hydroxy Carbamazepine Glucuronide + H2O -> 3-Hydroxycarbamazepine + D-glucuronate  (cytosol)
   Genes: 1154859.3.1065_56.peg

10. 3-Hydroxydesloratadine Glucuronide beta-glucuronidase (3OH_DLOR_GLC_GLCAASE)
   3-Hydroxydesloratadine Glucuronide + H2O -> 3-Hydroxydesloratadine + D-glucuronate  (cytosol)
   Genes: 1154859.3.1065_56.peg

11. 3-Hydroxy N-Desethylamiodarone Glucuronide (3-Hydroxy_MDEA_Glc) (M15) beta-glucuronidase (3OH_MDEA_GLC_GLCAASE)
   3-Hydroxy N-Desethylamiodarone Glucuronide (3-Hydroxy_MDEA_Glc) (M15) + H2O -> 3-Hydroxy N-Desethylamiodarone (3-Hydroxy_MDEA) (M8) + D-glucuronate  (cytosol)
   Genes: 1154859.3.1065_56.peg

12. 3-Hydroxymorphinan O-Glucuronide beta-glucuronidase (3OH_MXN_GLC_GLCAASE)
   3-Hydroxymorphinan O-Glucuronide + H2O -> 3-Hydroxymorphinan + D-glucuronate  (cytosol)
   Genes: 1154859.3.1065_56.peg

13. 4-Dehydroxytempol 1-O-Glucuronide beta-glucuronidase (4DH_TPNO_1GLC_GLCAASE)
   4-Dehydroxytempol 1-O-Glucuronide + H2O -> 4-Dehydroxytempol + D-glucuronate + H+  (cytosol)
   Genes: 1154859.3.1065_56.peg

14. 4-OH-midazolam-glucuronide beta-glucuronidase (4HMDGLUC_GLCAASE)
   4-OH-midazolam-glucuronide + H2O -> 4-OH-midazolam + D-glucuronate  (cytosol)
   Genes: 1154859.3.1065_56.peg

15. 4-Hydroxydiclofenac Glucuronide beta-glucuronidase (4OH_DCF_GLC_GLCAASE)
   4-Hydroxydiclofenac Glucuronide + H2O -> 4-Hydroxydiclofenac + D-glucuronate + H+  (cytosol)
   Genes: 1154859.3.1065_56.peg

16. 4-Hydroxybenzyl Ketoprofen Glucuronide beta-glucuronidase (4OH_KP_GLC_GLCAASE)
   4-Hydroxybenzyl Ketoprofen Glucuronide + H2O -> 4-Hydroxybenzyl Ketoprofen + D-glucuronate + H+  (cytosol)
   Genes: 1154859.3.1065_56.peg

17. 4-Hydroxy Levamisole Glucuronide beta-glucuronidase (4OH_LEVOLE_GLC_GLCAASE)
   4-Hydroxy Levamisole Glucuronide + H2O -> 4-Hydroxy Levamisole (M1) + D-glucuronate  (cytosol)
   Genes: 1154859.3.1065_56.peg

18. 4-Hydroxymethamphetamine Glucuronide beta-glucuronidase (4OH_METH_GLC_GLCAASE)
   4-Hydroxymethamphetamine Glucuronide + H2O -> 4-Hydroxymethamphetamine + D-glucuronate + H+  (cytosol)
   Genes: 1154859.3.1065_56.peg

19. 4-Hydroxypropranolol Glucuronide beta-glucuronidase (4OH_PROPL_GLC_GLCAASE)
   4-Hydroxypropranolol Glucuronide + H2O -> 4-Hydroxypropanolol + D-glucuronate  (cytosol)
   Genes: 1154859.3.1065_56.peg

20. 4-Hydroxy Triazolam Glucuronide beta-glucuronidase (4OH_TRZ_GLC_GLCAASE)
   4-Hydroxy Triazolam Glucuronide + H2O -> 4-Hydroxytriazolam + D-glucuronate  (cytosol)
   Genes: 1154859.3.1065_56.peg

21. 4-Hydroxyvoriconazole Glucuronide beta-glucuronidase (4OH_VCZ_GLC_GLCAASE)
   4-Hydroxyvoriconazole Glucuronide + H2O -> 4-Hydroxyvoriconazole + D-glucuronate + H+  (cytosol)
   Genes: 1154859.3.1065_56.peg

22. 5-hydroxy-fluvastatin-glucuronide beta-glucuronidase (5OHFVSGLU_GLCAASE)
   5-hydroxy-fluvastatin-glucuronide + H2O -> 5-hydroxy-fluvastatin + D-glucuronate  (cytosol)
   Genes: 1154859.3.1065_56.peg

23. 5-Hydroxy-Sulfapyridine-O-Glucuronide beta-glucuronidase (5OH_SULFP_GLC_GLCAASE)
   5-Hydroxy-Sulfapyridine-O-Glucuronide + H2O -> 5-Hydroxy-Sulfapyridine + D-glucuronate + H+  (cytosol)
   Genes: 1154859.3.1065_56.peg

24. 6-beta-OH-gliclazide-glucuronide beta-glucuronidase (6BHGLZGLC_GLCAASE)
   6-beta-OH-gliclazide-glucuronide + H2O -> 6-beta-OH-gliclazide + D-glucuronate  (cytosol)
   Genes: 1154859.3.1065_56.peg

25. 6-hydroxy-fluvastatin-glucuronide beta-glucuronidase (6OHFVSGLU_GLCAASE)
   6-hydroxy-fluvastatin-glucuronide + H2O -> 6-hydroxy-fluvastatin + D-glucuronate  (cytosol)
   Genes: 1154859.3.1065_56.peg

26. 7-beta-OH-gliclazide beta-glucuronidase (7BHGLZ_GLCAASE)
   7-beta-OH-gliclazide-glucuronide + H2O -> 7-beta-OH-gliclazide + D-glucuronate  (cytosol)
   Genes: 1154859.3.1065_56.peg

27. 7-hydroxy-Efavirenz Glucuronide beta-glucuronidase (7OH_EFV_GLC_GLCAASE)
   7-hydroxy-Efavirenz Glucuronide + H2O -> 7-hydroxy-Efavirenz + D-glucuronate + H+  (cytosol)
   Genes: 1154859.3.1065_56.peg

28. 8 14-Dihydroxyefavirenz Glucuronide beta-glucuronidase (814DIOH_EFV_GLC_GLCAASE)
   8,14-Dihydroxyefavirenz Glucuronide + H2O -> 8,14-Dihydroxyefavirenz + D-glucuronate + H+  (cytosol)
   Genes: 1154859.3.1065_56.peg

29. 8-hydroxy-Efavirenz Glucuronide beta-glucuronidase (8OH_EFV_GLC_GLCAASE)
   8-hydroxy-Efavirenz Glucuronide + H2O -> 8-hydroxy-Efavirenz + D-glucuronate + H+  (cytosol)
   Genes: 1154859.3.1065_56.peg

30. Acetaminophen glucuronide beta-glucuronidase (ACMPGLU_GLCAASE)
   Acetaminophen glucuronide + H2O -> acetaminophen/ paracetamol + D-glucuronate  (cytosol)
   Genes: 1154859.3.1065_56.peg

31. Acetaminophen Glucuronide beta-glucuronidase (ACMP_GLC_GLCAASE)
   Acetaminophen Glucuronide + H2O -> acetaminophen/ paracetamol + D-glucuronate  (cytosol)
   Genes: 1154859.3.1065_56.peg

32. Acetyl 4-Aminobenzoylglycine Glucuronide beta-glucuronidase (AC_AMN_B_GLY_GLC_GLCAASE)
   Acetyl 4-Aminobenzoylglycine Glucuronide + H2O -> Acetyl 4-Aminobenzoylglycine + D-glucuronate  (cytosol)
   Genes: 1154859.3.1065_56.peg

33. 4-Hydroxyalprazolam Glucuronide beta-glucuronidase (ALPZ_4OH_GLC_GLCAASE)
   4-Hydroxyalprazolam Glucuronide + H2O -> 4-Hydroxyalprazolam + D-glucuronate  (cytosol)
   Genes: 1154859.3.1065_56.peg

34. Alpha-Hydroxyalprazolam Glucuronide beta-glucuronidase (ALPZ_AOH_GLC_GLCAASE)
   Alpha-Hydroxyalprazolam Glucuronide + H2O -> Alpha-Hydroxyalprazolam + D-glucuronate  (cytosol)
   Genes: 1154859.3.1065_56.peg

35. Desmethylalfentanil Glucuronide (AM14 Glucuronide) beta-glucuronidase (AM14_GLC_GLCAASE)
   Desmethylalfentanil Glucuronide (AM14 Glucuronide) + H2O -> Desmethylalfentanil (AM14) + D-glucuronate + H+  (cytosol)
   Genes: 1154859.3.1065_56.peg

36. AM1c-glucuronide (cyclosporine) beta-glucuronidase (AM1CGLC_GLCAASE)
   AM1c-glucuronide (cyclosporine) + H2O -> AM1c (cyclosporine) + D-glucuronate  (cytosol)
   Genes: 1154859.3.1065_56.peg

37. N-(4-Hydroxyphenyl)Propanamide Glucuronide (AM5 Glucuronide) beta-glucuronidase (AM5_GLC_GLCAASE)
   N-(4-Hydroxyphenyl)Propanamide Glucuronide (AM5 Glucuronide) + H2O -> N-(4-Hydroxyphenyl)Propanamide (AM5) + D-glucuronate + H+  (cytosol)
   Genes: 1154859.3.1065_56.peg

38. Desmethylnoralfentanil Glucuronide (AM6 Glucuronide) beta-glucuronidase (AM6_GLC_GLCAASE)
   Desmethylnoralfentanil Glucuronide (AM6 Glucuronide) + H2O -> Desmethylnoralfentanil (AM6) + D-glucuronate + H+  (cytosol)
   Genes: 1154859.3.1065_56.peg

39. Carboxylamiodarone Glucuronide (M19) beta-glucuronidase (AMIO_C_GLC_GLCAASE)
   Carboxylamiodarone Glucuronide (M19) + H2O -> Carboxylamiodarone (M12) + D-glucuronate + H+  (cytosol)
   Genes: 1154859.3.1065_56.peg

40. Amiodarone Glucuronide (M16) beta-glucuronidase (AMIO_GLC_GLCAASE)
   Amiodarone Glucuronide (M16) + H2O -> Amiodarone + D-glucuronate + H+  (cytosol)
   Genes: 1154859.3.1065_56.peg

41. Amantadine M6 Glucuronide beta-glucuronidase (AMNTD_M6_GLC_GLCAASE)
   Amantadine M6 Glucuronide + H2O -> Oxidation Product Of M3 M6 + D-glucuronate  (cytosol)
   Genes: 1154859.3.1065_56.peg

42. 4-Aminobenzoylglycine Glucuronide beta-glucuronidase (AMN_B_GLY_GLC_GLCAASE)
   4-Aminobenzoylglycine Glucuronide + H2O -> 4-Aminobenzoylglycine + D-glucuronate  (cytosol)
   Genes: 1154859.3.1065_56.peg

43. atorvastatin-acyl-glucuronide / G2 beta-glucuronidase (ATVACYLGLUC_GLCAASE)
   atorvastatin-acyl-glucuronide / G2 -> atorvastatin-lactone + D-glucuronate  (cytosol)
   Genes: 1154859.3.1065_56.peg

44. atorvastatin-ether-glucuronide -G1 beta-glucuronidase (ATVETHGLUC_GLCAASE)
   atorvastatin-ether-glucuronide -G1 + 2 H2O -> atorvastatin-acid + 2 D-glucuronate  (cytosol)
   Genes: 1154859.3.1065_56.peg

45. atorvastatin-lactone-ether-glucuronide / G3 beta-glucuronidase (ATVLACGLUC_GLCAASE)
   atorvastatin-lactone-ether-glucuronide / G3 + H2O -> atorvastatin-lactone + D-glucuronate  (cytosol)
   Genes: 1154859.3.1065_56.peg

46. Bis-(P-Hydroxy-Phenyl)-Pyridyl-2-Methane Glucuronide beta-glucuronidase (BHPM_GLC_GLCAASE)
   Bis-(P-Hydroxy-Phenyl)-Pyridyl-2-Methane Glucuronide + H2O -> (Bis-(P-Hydroxyphenyl)-Pyridyl-2-Methane + D-glucuronate + H+  (cytosol)
   Genes: 1154859.3.1065_56.peg

47. BILR M10 beta-glucuronidase (BILR_M10_GLCAASE)
   BILR M10 + H2O -> BILR 355 + D-glucuronate + H+  (cytosol)
   Genes: 1154859.3.1065_56.peg

48. BILR M12 beta-glucuronidase (BILR_M12_GLCAASE)
   BILR M12 + H2O -> BILR M7 + D-glucuronate + H+  (cytosol)
   Genes: 1154859.3.1065_56.peg

49. BILR M15 beta-glucuronidase (BILR_M15_GLCAASE)
   BILR M15 + H2O -> BILR M14 + D-glucuronate + H+  (cytosol)
   Genes: 1154859.3.1065_56.peg

50. BILR M16 beta-glucuronidase (BILR_M16_GLCAASE)
   BILR M16 + H2O -> BILR 355 + D-glucuronate + H+  (cytosol)
   Genes: 1154859.3.1065_56.peg

51. Bosentan Glucuronide beta-glucuronidase (BSN_GLC_GLCAASE)
   Bosentan Glucuronide + H2O -> Bosentan + D-glucuronate + H+  (cytosol)
   Genes: 1154859.3.1065_56.peg

52. Benzoic Acid Glucuronide beta-glucuronidase (BZ_GLC_GLCAASE)
   Benzoic Acid Glucuronide + H2O -> benzoate + D-glucuronate + H+  (cytosol)
   Genes: 1154859.3.1065_56.peg

53. S-carboxy ibuprofen beta-glucuronidase (CARIBUP_S_GLCAASE)
   S-carboxy ibuprofen glucuronide + H2O -> S-carboxy ibuprofen + D-glucuronate + H+  (cytosol)
   Genes: 1154859.3.1065_56.peg

54. Carbamazepine Glucuronide beta-glucuronidase (CBZ_GLC_GLCAASE)
   Carbamazepine Glucuronide + H2O -> Carbamazepine + D-glucuronate  (cytosol)
   Genes: 1154859.3.1065_56.peg

55. CD6168 Glucuronide beta-glucuronidase (CD6168_GLC_GLCAASE)
   CD6168 Glucuronide + H2O -> CD6168 + D-glucuronate + 2 H+  (cytosol)
   Genes: 1154859.3.1065_56.peg

56. Chloramphenicol 3-Glucuronide beta-glucuronidase (CHLPHNCL_GLC_GLCAASE)
   Chloramphenicol 3-Glucuronide + H2O -> Chloramphenicol + D-glucuronate  (cytosol)
   Genes: 1154859.3.1065_56.peg

57. Carboxycelecoxib Glucuronide beta-glucuronidase (CLCXB_C_GLC_GLCAASE)
   Carboxycelecoxib Glucuronide + H2O -> Carboxycelecoxib + D-glucuronate + H+  (cytosol)
   Genes: 1154859.3.1065_56.peg

58. Celecoxib Glucuronide beta-glucuronidase (CLCXB_GLC_GLCAASE)
   Celecoxib Glucuronide + H2O -> Celecoxib + D-glucuronate  (cytosol)
   Genes: 1154859.3.1065_56.peg

59. Clopidogrel Acyl-Beta-D-Glucuronide beta-glucuronidase (CLOBI_GLC_GLCAASE)
   Clopidogrel Acyl-Beta-D-Glucuronide + H2O -> Clopidogrel Carboxylic Acid + D-glucuronate  (cytosol)
   Genes: 1154859.3.1065_56.peg

60. cerivastatin-M1-glucuronide beta-glucuronidase (CVM1GLUC_GLCAASE)
   cerivastatin-M1-glucuronide + H2O -> cerivastatin-M1 + D-glucuronate  (cytosol)
   Genes: 1154859.3.1065_56.peg

61. cerivastatin-M23-glucuronide beta-glucuronidase (CVM23GLUC_GLCAASE)
   cerivastatin-M23-glucuronide + H2O -> cerivastatin-M23 + D-glucuronate  (cytosol)
   Genes: 1154859.3.1065_56.peg

62. Deaminated Amiodarone Glucuronide (M14) beta-glucuronidase (DAA_GLC_GLCAASE)
   Deaminated Amiodarone Glucuronide (M14) + H2O -> Deaminated Amiodarone (M5) + D-glucuronate  (cytosol)
   Genes: 1154859.3.1065_56.peg

63. Diclofenac Acyl Glucuronide beta-glucuronidase (DCF_GLC_GLCAASE)
   Diclofenac Acyl Glucuronide + H2O -> Diclofenac + D-glucuronate + H+  (cytosol)
   Genes: 1154859.3.1065_56.peg

64. Di-N-Desethylamiodarone Glucuronide Conjugate (DDEA_Glc) beta-glucuronidase (DDEA_GLC_GLCAASE)
   Di-N-Desethylamiodarone Glucuronide Conjugate (DDEA_Glc) + H2O -> Di-N-Desethylamiodarone (DDEA) + D-glucuronate  (cytosol)
   Genes: 1154859.3.1065_56.peg

65. Desmethylastemozole Glucuronide beta-glucuronidase (DES_ASTZL_GLC_GLCAASE)
   Desmethylastemozole Glucuronide + H2O -> Desmethylastemizole + D-glucuronate  (cytosol)
   Genes: 1154859.3.1065_56.peg

66. Cytidine Deaminase (Gemcitabine) (DFDCYTDD)
   Gemcitabine + H2O + H+ -> 2,2-Difluorodeoxyuridine + Ammonium  (cytosol)
   Genes: 1154859.3.2203.peg

67. Digoxin 16-Glucuronide beta-glucuronidase (DIGOXIN_GLC_GLCAASE)
   Digoxin 16-Glucuronide + H2O -> Digoxin + D-glucuronate + H+  (cytosol)
   Genes: 1154859.3.1065_56.peg

68. Deleobuvir Glucuronide beta-glucuronidase (DLB_GLC_GLCAASE)
   Deleobuvir Glucuronide + H2O -> Deleobuvir + D-glucuronate + 2 H+  (cytosol)
   Genes: 1154859.3.1065_56.peg

69. Donepezil Metabolite M11 beta-glucuronidase (DNPZ_M11_GLCAASE)
   Donepezil Metabolite M11 + H2O -> 6-O-Desmethyldonepezil + D-glucuronate  (cytosol)
   Genes: 1154859.3.1065_56.peg

70. Donepezil Metabolite M12 beta-glucuronidase (DNPZ_M12_GLCAASE)
   Donepezil Metabolite M12 + H2O -> 5-O-Desmethyl Donepezil + D-glucuronate  (cytosol)
   Genes: 1154859.3.1065_56.peg

71. Donepezil Metabolite M13 beta-glucuronidase (DNPZ_M13_GLCAASE)
   Donepezil Metabolite M13 + H2O -> Donepezil Metabolite M9 + D-glucuronate  (cytosol)
   Genes: 1154859.3.1065_56.peg

72. Donepezil Metabolite M14 beta-glucuronidase (DNPZ_M14_GLCAASE)
   Donepezil Metabolite M14 + H2O -> Donepezil Metabolite M9 + D-glucuronate  (cytosol)
   Genes: 1154859.3.1065_56.peg

73. Etravarine Dihydroxylated Glucuronide beta-glucuronidase (DOH_ETR_GLC_GLCAASE)
   Etravarine Dihydroxylated Glucuronide + H2O -> Etravarine Dihydroxylated (M4, M5, M6) + D-glucuronate + H+  (cytosol)
   Genes: 1154859.3.1065_56.peg

74. Dihydroxyvoriconazole Glucuronide beta-glucuronidase (DOH_VCZ_GLC_GLCAASE)
   Dihydroxyvoriconazole Glucuronide + H2O -> Dihydroxyvoriconazole + D-glucuronate + H+  (cytosol)
   Genes: 1154859.3.1065_56.peg

75. Dextrorphan O-Glucuronide beta-glucuronidase (DXO_GLC_GLCAASE)
   Dextrorphan O-Glucuronide + H2O -> Dextrorphan + D-glucuronate + H+  (cytosol)
   Genes: 1154859.3.1065_56.peg

76. Efavirenz Glucuronide beta-glucuronidase (EFV_GLC_GLCAASE)
   Efavirenz Glucuronide + H2O -> Efavirenz + D-glucuronate + H+  (cytosol)
   Genes: 1154859.3.1065_56.peg

77. Eltrombopag Glucuronide (M2) beta-glucuronidase (ELTR_GLC_GLCAASE)
   Eltrombopag Glucuronide (M2) + H2O -> Eltrombopag + D-glucuronate + H+  (cytosol)
   Genes: 1154859.3.1065_56.peg

78. Eltrombopag M4 (Glucuronide Conjugate) beta-glucuronidase (ELTR_M4_GLCAASE)
   Eltrombopag M4 (Glucuronide Conjugate) + H2O -> D-glucuronate + H+ + Sb_Y (Intermediate Of M4)  (cytosol)
   Genes: 1154859.3.1065_56.peg

79. Estradiol-17-glucuronide beta-glucuronidase (ESTRADIOLGLC_GLCAASE)
   17beta-estradiol 3-glucosiduronic acid + H2O -> Estradiol c + D-glucuronate + H+  (cytosol)
   Genes: 1154859.3.1065_56.peg

80. Estriol-16-glucuronide beta-glucuronidase (ESTRIOLGLC_GLCAASE)
   16-Glucuronide-estriol + H2O -> Estriol c + D-glucuronate + H+  (cytosol)
   Genes: 1154859.3.1065_56.peg

81. Estrone-3-glucuronide beta-glucuronidase (ESTRONEGLC_GLCAASE)
   estrone 3-glucosiduronic acid + H2O -> Estrone cytosol + D-glucuronate + H+  (cytosol)
   Genes: 1154859.3.1065_56.peg

82. Ezetimibe Glucuronide beta-glucuronidase (EZTMB_GLC_GLCAASE)
   Ezetimibe Glucuronide + H2O -> Ezetimibe + D-glucuronate  (cytosol)
   Genes: 1154859.3.1065_56.peg

83. fluvstatin-glucuronide beta-glucuronidase (FVSGLUC_GLCAASE)
   fluvstatin-glucuronide + H2O -> fluvastatin + D-glucuronate  (cytosol)
   Genes: 1154859.3.1065_56.peg

84. des-isopropyl-dihydro-fluvastatin-tetranor-glucuronide beta-glucuronidase (FVSTETGLU_GLCAASE)
   des-isopropyl-dihydro-fluvastatin-tetranor-glucuronide + H2O -> des-isopropyl-dihydro-fluvastatin-tetranor + D-glucuronate  (cytosol)
   Genes: 1154859.3.1065_56.peg

85. Galantamine Glucuronide beta-glucuronidase (GLTMN_GLC_GLCAASE)
   Galantamine Glucuronide + H2O -> D-glucuronate + Galantamine  (cytosol)
   Genes: 1154859.3.1065_56.peg

86. Gemfibrozil 1-O-Beta-Glucuronide beta-glucuronidase (GMFL_GLC_GLCAASE)
   Gemfibrozil 1-O-Beta-Glucuronide + H2O -> D-glucuronate + Gemfibrozil + H+  (cytosol)
   Genes: 1154859.3.1065_56.peg

87. M3 Glucuronide beta-glucuronidase (GMFL_MIII_GLC_GLCAASE)
   M3 Glucuronide + H2O -> D-glucuronate + Gemfibrozil M3 (Benzoic Acid Metabolite) + H+  (cytosol)
   Genes: 1154859.3.1065_56.peg

88. M2 Glucuronide beta-glucuronidase (GMFL_MII_GLC_GLCAASE)
   M2 Glucuronide + H2O -> D-glucuronate + Gemfibrozil M2 (Benzyl Alcohol Metabolite) + H+  (cytosol)
   Genes: 1154859.3.1065_56.peg

89. M1 Glucuronide beta-glucuronidase (GMFL_MI_GLC_GLCAASE)
   M1 Glucuronide + H2O -> D-glucuronate + Gemfibrozil M1 (4-Ring Hydroxylated Metabolite) + H+  (cytosol)
   Genes: 1154859.3.1065_56.peg

90. glucuronide-thiomethyl-acetaminophen conjugate beta-glucuronidase (GTACMP_GLCAASE)
   glucuronide-thiomethyl-acetaminophen conjugate + H2O -> D-glucuronate + thiomethyl-conjugate-acetaminophen  (cytosol)
   Genes: 1154859.3.1065_56.peg

91. Hesperetin 3 7-Diglucuronide beta-glucuronidase (HST_37_DIGLC_GLCAASE)
   H2O + Hesperetin 3,7-Diglucuronide -> D-glucuronate + Hesperetin 7-O-Glucuronide (Aglycone Of Hesperidin)  (cytosol)
   Genes: 1154859.3.1065_56.peg

92. Hesperetin 7-O-Glucuronide (Aglycone Of Hesperidin) beta-glucuronidase (HST_7_GLC_GLCAASE)
   H2O + Hesperetin 7-O-Glucuronide (Aglycone Of Hesperidin) -> D-glucuronate + Hesperetin  (cytosol)
   Genes: 1154859.3.1065_56.peg

93. Hesperetin 3 7-Diglucuronide beta-glucuronidase (HST_37_DIGLC_GLCAASE2)
   H2O + Hesperetin 3,7-Diglucuronide -> D-glucuronate + Hesperetin 3-O-Glucuronide (Aglycone Of Hesperidin)  (cytosol)
   Genes: 1154859.3.1065_56.peg

94. Hesperetin 3-O-Glucuronide (Aglycone Of Hesperidin) beta-glucuronidase (HST_3_GLC_GLCAASE)
   H2O + Hesperetin 3-O-Glucuronide (Aglycone Of Hesperidin) -> D-glucuronate + Hesperetin  (cytosol)
   Genes: 1154859.3.1065_56.peg

95. Hesperetin 3-O-Glucuronide 7-Sulfate beta-glucuronidase (HST_3GLC_7S_GLCAASE)
   H2O + Hesperetin 3-O-Glucuronide 7-Sulfate -> D-glucuronate + H+ + Hesperetin 7-O-Sulfate  (cytosol)
   Genes: 1154859.3.1065_56.peg

96. Hesperetin 7-O-Glucuronide 3-Sulfate beta-glucuronidase (HST_7GLC_3S_GLCAASE)
   H2O + Hesperetin 7-O-Glucuronide 3-Sulfate -> D-glucuronate + H+ + Hesperetin 3-O-Sulfate  (cytosol)
   Genes: 1154859.3.1065_56.peg

97. ibuprofen acyl glucuronide beta-glucuronidase (IBUPGLUC_GLCAASE)
   H2O + ibuprofen acyl glucuronide -> D-glucuronate + H+ + ibuprofen-S  (cytosol)
   Genes: 1154859.3.1065_56.peg

98. Indomethacin Glucuronide beta-glucuronidase (IMN_GLC_GLCAASE)
   H2O + Indomethacin Glucuronide -> D-glucuronate + H+ + Indomethacin  (cytosol)
   Genes: 1154859.3.1065_56.peg

99. Indanyl Glucuronide M1 beta-glucuronidase (INV_M1_GLCAASE)
   H2O + Indanyl Glucuronide M1 -> D-glucuronate + H+ + Indinavir  (cytosol)
   Genes: 1154859.3.1065_56.peg

100. Isosorbide 5-Mononitrate 2-Beta-D-Glucuronide beta-glucuronidase (ISOSORBIDE_5MN_GLC_GLCAASE)
   H2O + Isosorbide 5-Mononitrate 2-Beta-D-Glucuronide -> D-glucuronate + Isosorbide 5-Mononitrate  (cytosol)
   Genes: 1154859.3.1065_56.peg

101. Ketoprofen Glucuronide beta-glucuronidase (KPROFEN_GLC_GLCAASE)
   H2O + Ketoprofen Glucuronide -> D-glucuronate + H+ + Ketoprofen (2-(3-Benzoylphenyl)Propionic Acid)  (cytosol)
   Genes: 1154859.3.1065_56.peg

102. Losartan-N1-glucuronide beta-glucuronidase (LSTN1GLUC_GLCAASE)
   H2O + Losartan-N1-glucuronide -> D-glucuronate + H+ + Losartan  (cytosol)
   Genes: 1154859.3.1065_56.peg

103. Losartan-M4 (glucuronide derivative) beta-glucuronidase (LSTNM4_GLCAASE)
   H2O + Losartan-M4 (glucuronide derivative) -> D-glucuronate + H+ + Losartan-E3174/ losartan-M6  (cytosol)
   Genes: 1154859.3.1065_56.peg

104. Losartan-N2-glucuronide / Losartan-M7 beta-glucuronidase (LSTNM7_GLCAASE)
   H2O + Losartan-N2-glucuronide / Losartan-M7 -> D-glucuronate + H+ + Losartan  (cytosol)
   Genes: 1154859.3.1065_56.peg

105. Midazolam-glucuronide beta-glucuronidase (MDZGLC_GLCAASE)
   H2O + Midazolam-Glucuronide -> D-glucuronate + H+ + Midazolam  (cytosol)
   Genes: 1154859.3.1065_56.peg

106. Midazolam Glucuronide beta-glucuronidase (MDZ_GLC_GLCAASE)
   H2O + Midazolam Glucuronide -> D-glucuronate + Midazolam  (cytosol)
   Genes: 1154859.3.1065_56.peg

107. Misonidazole Glucuronide beta-glucuronidase (MISO_GLC_GLCAASE)
   H2O + Misonidazole Glucuronide -> D-glucuronate + Misonidazole  (cytosol)
   Genes: 1154859.3.1065_56.peg

108. Morphine 3-Glucuronide beta-glucuronidase (MRPHN_3GLC_GLCAASE)
   H2O + Morphine 3-Glucuronide -> D-glucuronate + H+ + Morphine  (cytosol)
   Genes: 1154859.3.1065_56.peg

109. Morphine 6-Glucuronide beta-glucuronidase (MRPHN_6GLC_GLCAASE)
   H2O + Morphine 6-Glucuronide -> D-glucuronate + H+ + Morphine  (cytosol)
   Genes: 1154859.3.1065_56.peg

110. Metronidazole Beta-D-Glucuronide beta-glucuronidase (MTZ_GLC_GLCAASE)
   H2O + Metronidazole Beta-D-Glucuronide -> D-glucuronate + Metronidazole  (cytosol)
   Genes: 1154859.3.1065_56.peg

111. Nisoldipine (M5) Glucuronide beta-glucuronidase (NSLDP_M5_GLC_GLCAASE)
   H2O + Nisoldipine (M5) Glucuronide -> D-glucuronate + H+ + Nisoldipine (M5)  (cytosol)
   Genes: 1154859.3.1065_56.peg

112. Norverapamil Glucuronide beta-glucuronidase (NVERP_GLC_GLCAASE)
   H2O + H+ + Norverapamil Glucuronide -> D-glucuronate + Norverapamil  (cytosol)
   Genes: 1154859.3.1065_56.peg

113. N-Hydroxylated Phenacetin Glucuronide beta-glucuronidase (N_OH_PHTN_GLC_GLCAASE)
   N-Hydroxylated Phenacetin Glucuronide + H2O -> N-Hydroxylated Phenacetin + D-glucuronate  (cytosol)
   Genes: 1154859.3.1065_56.peg

114. O-Desmethylepigalantamine Glucuronide beta-glucuronidase (ODSM_EGLTMN_GLC_GLCAASE)
   H2O + O-Desmethylepigalantamine Glucuronide -> D-glucuronate + O-Desmethylepigalantamine  (cytosol)
   Genes: 1154859.3.1065_56.peg

115. O-Desmethylgalantamine Glucuronide beta-glucuronidase (ODSM_GLTMN_GLC_GLCAASE)
   H2O + O-Desmethylgalantamine Glucuronide -> D-glucuronate + O-Desmethylgalantamine  (cytosol)
   Genes: 1154859.3.1065_56.peg

116. Etravarine Monohydroxylated Glucuronide (M7) beta-glucuronidase (OH_ETR_GLC_GLCAASE)
   H2O + Etravarine Monohydroxylated Glucuronide (M7) -> D-glucuronate + H+ + Etravarine Monohydroxylated (M1, M2, M3)  (cytosol)
   Genes: 1154859.3.1065_56.peg

117. Phenobarbital O-Glucuronide beta-glucuronidase (OH_PBL_GLC_GLCAASE)
   H2O + Phenobarbital O-Glucuronide -> D-glucuronate + P-Hydroxyphenobarbital  (cytosol)
   Genes: 1154859.3.1065_56.peg

118. 3-(3-Hydroxyphenyl)Propionate Glucuronide beta-glucuronidase (PHPPA_GLC_GLCAASE)
   H2O + 3-(3-Hydroxyphenyl)Propionate Glucuronide -> D-glucuronate + p-hydroxyphenylpropionic acid  (cytosol)
   Genes: 1154859.3.1065_56.peg

119. Phenacetin Glucuronide beta-glucuronidase (PHTN_GLC_GLCAASE)
   H2O + Phenacetin Glucuronide -> N-Hydroxylated Phenacetin + D-glucuronate  (cytosol)
   Genes: 1154859.3.1065_56.peg

120. Probenecid Acyl Beta-D-Glucuronide beta-glucuronidase (PROB_GLC_GLCAASE)
   H2O + Probenecid Acyl Beta-D-Glucuronide -> D-glucuronate + H+ + Probenecid  (cytosol)
   Genes: 1154859.3.1065_56.peg

121. Prontosil Glucuronide beta-glucuronidase (PRONT_GLC_GLCAASE)
   H2O + Prontosil Glucuronide -> D-glucuronate + Prontosil  (cytosol)
   Genes: 1154859.3.1065_56.peg

122. Propranolol Glucuronide beta-glucuronidase (PROPL_GLC_GLCAASE)
   H2O + Propranolol Glucuronide -> D-glucuronate + Propranolol  (cytosol)
   Genes: 1154859.3.1065_56.peg

123. Paroxetine Mii Glucuronide beta-glucuronidase (PRX_MII_GLC_GLCAASE)
   H2O + Paroxetine Mii Glucuronide -> D-glucuronate + H+ + Paroxetine Mii  (cytosol)
   Genes: 1154859.3.1065_56.peg

124. Paroxetine Mi Glucuronide beta-glucuronidase (PRX_MI_GLC_GLCAASE)
   H2O + Paroxetine Mi Glucuronide -> D-glucuronate + H+ + Paroxetine Mi  (cytosol)
   Genes: 1154859.3.1065_56.peg

125. pitavastatin-glucuronide beta-glucuronidase (PTVSTGLUC_GLCAASE)
   2 H2O + pitavastatin-glucuronide -> 2 D-glucuronate + 2 H+ + pitavastatin  (cytosol)
   Genes: 1154859.3.1065_56.peg

126. pravastatin glucuronide beta-glucuronidase (PVSGLUC_GLCAASE)
   H2O + pravastatin glucuronide -> D-glucuronate + pravastatin  (cytosol)
   Genes: 1154859.3.1065_56.peg

127. Lactam N-Glucuronide Of R406 beta-glucuronidase (R406_GLC_GLCAASE)
   H2O + Lactam N-Glucuronide Of R406 -> D-glucuronate + H+ + R406  (cytosol)
   Genes: 1154859.3.1065_56.peg

128. Glucuronide R529 beta-glucuronidase (R529_GLC_GLCAASE)
   H2O + Glucuronide R529 -> D-glucuronate + H+ + R529  (cytosol)
   Genes: 1154859.3.1065_56.peg

129. Regorafenib-glucuronide beta-glucuronidase (REGFNB_GLC_GLCAASE)
   H2O + regorafenib-N-ß-glucuronide -> D-glucuronate + H+ + Regorafenib  (cytosol)
   Genes: 1154859.3.1065_56.peg

130. Repaglinide Acyl-Beta-D-Glucuronide beta-glucuronidase (REP_GLC_GLCAASE)
   H2O + Repaglinide Acyl-Beta-D-Glucuronide -> D-glucuronate + H+ + Repaglinide  (cytosol)
   Genes: 1154859.3.1065_56.peg

131. SKF 104557 Carbamyl Glucuronide beta-glucuronidase (RPN_104557_CB_GLC_GLCAASE)
   H2O + SKF 104557 Carbamyl Glucuronide -> CO2 + D-glucuronate + H+ + SKF 104557 (N-Despropyl Ropinirole)  (cytosol)
   Genes: 1154859.3.1065_56.peg

132. SKF 96990 Glucuronide beta-glucuronidase (RPN_96990_GLC_GLCAASE)
   H2O + SKF 96990 Glucuronide -> D-glucuronate + SKF 96990  (cytosol)
   Genes: 1154859.3.1065_56.peg

133. SKF 89124 Glucuronide beta-glucuronidase (RPN_OH_GLC_GLCAASE)
   H2O + SKF 89124 Glucuronide -> D-glucuronate + Hydroxy Ropinirole  (cytosol)
   Genes: 1154859.3.1065_56.peg

134. rosuvastatin-glucuronide beta-glucuronidase (RSVGLUC_GLCAASE)
   2 H2O + rosuvastatin-glucuronide -> 2 D-glucuronate + 2 H+ + rosuvastatin  (cytosol)
   Genes: 1154859.3.1065_56.peg

135. R-6-Hydroxywarfarin Glucuronate beta-glucuronidase (R_6OH_WARF_GLC_GLCAASE)
   R-6-Hydroxywarfarin Glucuronate + H2O -> R-6-Hydroxywarfarin + D-glucuronate + 2 H+  (cytosol)
   Genes: 1154859.3.1065_56.peg

136. R-7-Hydroxy Warfarin Glucuronate beta-glucuronidase (R_7OH_WARF_GLC_GLCAASE)
   R-7-Hydroxy Warfarin Glucuronate + H2O -> R-7-Hydroxywarfarin + D-glucuronate + 2 H+  (cytosol)
   Genes: 1154859.3.1065_56.peg

137. R-8-Hydroxywarfarin Glucuronate beta-glucuronidase (R_8OH_WARF_GLC_GLCAASE)
   R-8-Hydroxywarfarin Glucuronate + H2O -> R-8-Hydroxywarfarin + D-glucuronate + 2 H+  (cytosol)
   Genes: 1154859.3.1065_56.peg

138. SCH 488128 beta-glucuronidase (SCH_488128_GLCAASE)
   H2O + SCH 488128 -> Ezetimibe + D-glucuronate  (cytosol)
   Genes: 1154859.3.1065_56.peg

139. SCH 57871 Glucuronide beta-glucuronidase (SCH_57871_GLC_GLCAASE)
   H2O + SCH 57871 Glucuronide -> D-glucuronate + SCH 57871  (cytosol)
   Genes: 1154859.3.1065_56.peg

140. Nw 1689 Acyl Glucuronide beta-glucuronidase (SFND_1689_GLC_GLCAASE)
   H2O + Nw 1689 Acyl Glucuronide -> D-glucuronate + H+ + Nw 1689 (N-Dealkylated Safinamide)  (cytosol)
   Genes: 1154859.3.1065_56.peg

141. Sulfathiazole Glucuronide beta-glucuronidase (SFTZ_GLC_GLCAASE)
   H2O + Sulfathiazole Glucuronide -> D-glucuronate + Sulfathiazole  (cytosol)
   Genes: 1154859.3.1065_56.peg

142. simvastatin-acyl-glucuronide beta-glucuronidase (SIMVGLUC_GLCAASE)
   H2O + simvastatin-acyl-glucuronide -> D-glucuronate + H+ + simvastatin dihydroxy acid form  (cytosol)
   Genes: 1154859.3.1065_56.peg

143. 2-Sulfamoylacetylphenol Glucuronide beta-glucuronidase (SMAP_GLC_GLCAASE)
   H2O + 2-Sulfamoylacetylphenol Glucuronide -> D-glucuronate + H+ + 2-Sulfamoylacetylphenol  (cytosol)
   Genes: 1154859.3.1065_56.peg

144. SN38 glucuronide beta-glucuronidase (SN38G_GLCAASE)
   H2O + SN38 glucuronide -> D-glucuronate + H+ + SN-38  (cytosol)
   Genes: 1154859.3.1065_56.peg

145. Sulfinpyrazone Glucuronide beta-glucuronidase (SPZ_GLC_GLCAASE)
   H2O + Sulfinpyrazone Glucuronide -> D-glucuronate + Sulfinpyrazone  (cytosol)
   Genes: 1154859.3.1065_56.peg

146. Sulfinpyrazone Sulfone Glucuronide beta-glucuronidase (SPZ_SFN_GLC_GLCAASE)
   H2O + Sulfinpyrazone Sulfone Glucuronide -> D-glucuronate + Sulfinpyrazone Sulfone  (cytosol)
   Genes: 1154859.3.1065_56.peg

147. Sitagliptin M3 (Ether Glucuronide Conjugate Of A Hydroxylated Derivative) beta-glucuronidase (STG_M3_GLCAASE)
   H2O + Sitagliptin M3 (Ether Glucuronide Conjugate Of A Hydroxylated Derivative) -> D-glucuronate + Sitagliptin  (cytosol)
   Genes: 1154859.3.1065_56.peg

148. Sitagliptin M4 (N-Carbomyl Glucuronide Conjugate) beta-glucuronidase (STG_M4_GLCAASE)
   H2O + H+ + Sitagliptin M4 (N-Carbomyl Glucuronide Conjugate) -> CO2 + D-glucuronate + Sitagliptin  (cytosol)
   Genes: 1154859.3.1065_56.peg

149. S-4-Hydroxywarfarin Glucuronate beta-glucuronidase (S_4OH_WARF_GLC_GLCAASE)
   S-4-Hydroxywarfarin Glucuronate + H2O -> S-4-Hydroxywarfarin + D-glucuronate + 2 H+  (cytosol)
   Genes: 1154859.3.1065_56.peg

150. S-6-Hydroxywarfarin Glucuronate beta-glucuronidase (S_6OH_WARF_GLC_GLCAASE)
   S-6-Hydroxywarfarin Glucuronate + H2O -> S-6-Hydroxywarfarin + D-glucuronate + 2 H+  (cytosol)
   Genes: 1154859.3.1065_56.peg

151. N-(2-Methyl-3-Chlorophenyl)-Anthranilic Acid beta-glucuronidase (TAT_GLCAASE)
   H2O + N-(2-Methyl-3-Chlorophenyl)-Anthranilic Acid -> D-glucuronate + H+ + Tolfenamic Acid  (cytosol)
   Genes: 1154859.3.1065_56.peg

152. Troglitazone Glucuronide beta-glucuronidase (TGZ_GLC_GLCAASE)
   H2O + Troglitazone Glucuronide -> D-glucuronate + Troglitazone  (cytosol)
   Genes: 1154859.3.1065_56.peg

153. N-(2-Hydroxymethyl-3-Chlorophenyl)-Anthranilic Acid beta-glucuronidase (TLF_A_M1_GLCAASE)
   H2O + N-(2-Hydroxymethyl-3-Chlorophenyl)-Anthranilic Acid -> D-glucuronate + H+ + Tolfenamic Acid 2  (cytosol)
   Genes: 1154859.3.1065_56.peg

154. N-(2-Hydroxymethyl-3-Chloro-4-Hydroxyphenyl)-Anthranilic Acid beta-glucuronidase (TLF_A_M2_GLCAASE)
   H2O + N-(2-Hydroxymethyl-3-Chloro-4-Hydroxyphenyl)-Anthranilic Acid -> D-glucuronate + H+ + Tolfenamic Acid 2A  (cytosol)
   Genes: 1154859.3.1065_56.peg

155. N-(2-Formyl-3-Chlorophenyl) Anthranilic Acid beta-glucuronidase (TLF_A_M3_GLCAASE)
   H2O + N-(2-Formyl-3-Chlorophenyl) Anthranilic Acid -> D-glucuronate + H+ + Tolfenamic Acid 3  (cytosol)
   Genes: 1154859.3.1065_56.peg

156. Tolfenamic Acid M4A beta-glucuronidase (TLF_A_M4A_GLCAASE)
   H2O + Tolfenamic Acid M4A -> D-glucuronate + H+ + Tolfenamic Acid 1A  (cytosol)
   Genes: 1154859.3.1065_56.peg

157. N-(2-Methyl-3- Chloro-4-Hydroxyphenyl)-Anthranilic Acid beta-glucuronidase (TLF_A_M4_GLCAASE)
   H2O + N-(2-Methyl-3- Chloro-4-Hydroxyphenyl)-Anthranilic Acid -> D-glucuronate + H+ + Tolfenamic Acid 1A  (cytosol)
   Genes: 1154859.3.1065_56.peg

158. Tolfenamic Acid M5A beta-glucuronidase (TLF_A_M5A_GLCAASE)
   H2O + Tolfenamic Acid M5A -> D-glucuronate + Tolfenamic Acid 1B  (cytosol)
   Genes: 1154859.3.1065_56.peg

159. Tolfenamic Acid M5B beta-glucuronidase (TLF_A_M5B_GLCAASE)
   H2O + Tolfenamic Acid M5B -> D-glucuronate + N-(2-Methyl-3-Chloro-5-Hydroxyphenyl)-Anthranilic Acid  (cytosol)
   Genes: 1154859.3.1065_56.peg

160. N-(2-Methyl-3-Chloro-5-Hydroxyphenyl)-Anthranilic Acid beta-glucuronidase (TLF_A_M5_GLCAASE)
   H2O + N-(2-Methyl-3-Chloro-5-Hydroxyphenyl)-Anthranilic Acid -> D-glucuronate + H+ + Tolfenamic Acid 1B  (cytosol)
   Genes: 1154859.3.1065_56.peg

161. N-(2-Carboxy-3-Chlorophenyl)-Anthranilic Acid beta-glucuronidase (TLF_A_M6_GLCAASE)
   H2O + N-(2-Carboxy-3-Chlorophenyl)-Anthranilic Acid -> D-glucuronate + H+ + Tolfenamic Acid 4  (cytosol)
   Genes: 1154859.3.1065_56.peg

162. N-(2-Methyl-3-Chloro-4-Metoxyphenyl)-Anthranilic Acid beta-glucuronidase (TLF_A_M9_GLCAASE)
   H2O + N-(2-Methyl-3-Chloro-4-Metoxyphenyl)-Anthranilic Acid -> D-glucuronate + H+ + Tolfenamic Acid 1X  (cytosol)
   Genes: 1154859.3.1065_56.peg

163. Telmisartan Glucuronide beta-glucuronidase (TLMS_GLC_GLCAASE)
   H2O + Telmisartan Glucuronide -> D-glucuronate + H+ + Telmisartan  (cytosol)
   Genes: 1154859.3.1065_56.peg

164. Tolcapone N-Acetyl Amino Glucuronide beta-glucuronidase (TOLCP_AC_GLC_GLCAASE)
   H2O + Tolcapone N-Acetyl Amino Glucuronide -> D-glucuronate + Tolcapone N-Acetyl Amino Metabolite  (cytosol)
   Genes: 1154859.3.1065_56.peg

165. Tolcapone Amine Glucuronide beta-glucuronidase (TOLCP_AM_GLC_GLCAASE)
   H2O + Tolcapone Amine Glucuronide -> D-glucuronate + Tolcapone Amine Derivative  (cytosol)
   Genes: 1154859.3.1065_56.peg

166. Tolcapone 3-Beta-D-Glucuronide beta-glucuronidase (TOLCP_GLC_GLCAASE)
   H2O + Tolcapone 3-Beta-D-Glucuronide -> D-glucuronate + Tolcapone  (cytosol)
   Genes: 1154859.3.1065_56.peg

167. Tempol 1-O-Glucuronide And 4-O-Glucoside beta-glucuronidase (TPNO_1GLC_4G_GLCAASE)
   H2O + Tempol 1-O-Glucuronide And 4-O-Glucoside -> D-glucuronate + H+ + Tempol 4-O-Glucoside  (cytosol)
   Genes: 1154859.3.1065_56.peg

168. Tempol 4-O-Glucuronide beta-glucuronidase (TPNO_4GLC_GLCAASE)
   H2O + Tempol 4-O-Glucuronide -> D-glucuronate + H+ + Tempol Hydroxylamine  (cytosol)
   Genes: 1154859.3.1065_56.peg

169. thiomethyl-sulphoxide-acetaminophen-glucuronide beta-glucuronidase (TSACMGLUC_GLCAASE)
   H2O + thiomethyl-sulphoxide-acetaminophen-glucuronide -> D-glucuronate + thiomethyl-sulphoxide-conjugate-acetaminophen  (cytosol)
   Genes: 1154859.3.1065_56.peg

170. Eltrombopag M3 (Glucuronide Conjugate) beta-glucuronidase (ELTR_M3_GLCAASE)
   2 S-Adenosyl-L-homocysteine + Eltrombopag M3 (Glucuronide Conjugate) + 4 H+ + 2 NADH -> 2 S-Adenosyl-L-methionine + D-glucuronate + 2 NAD+ + Sb-611855 (Intermediate Of M3)  (cytosol)
   Genes: 1154859.3.1065_56.peg

171. glucuronide-conjugate of 3-methoxy-acetaminophen beta-glucuronidase (GLC3MEACP_GLCAASE)
   S-Adenosyl-L-methionine + glucuronide-conjugate of 3-methoxy-acetaminophen + H2O -> 3-methoxy-acetaminophen + S-Adenosyl-L-homocysteine + D-glucuronate + H+  (cytosol)
   Genes: 1154859.3.1065_56.peg